Latilactobacillus_curvatus_ELA214060_testmultiplegenomes (TheMEMOLab/SalmonMicrobialGenomeAtlas_SMGA): D-Glutamine and D-glutamate metabolism
Organism: Latilactobacillus curvatus
3 reactions and 3 genes.
The model file names no subsystems; reactions are grouped by the subsystem or pathway that their identifiers have in BiGG, VMH, KEGG or MetaCyc, so a group may be only a fragment of its pathway.

- L-Glutamate ⇌ D-Glutamate in the cytosol. glutamate racemase (EC 5.1.1.3), encoded by Latilactobacillus_curvatus_ELA214060__testmultiplegenomes.RAST.CDS.161.
- ATP + D-Glutamate + UDP-N-acetylmuramoyl-L-alanine → ADP + Phosphate + H+ + UDP-N-acetylmuramoyl-L-alanyl-D-glutamate in the cytosol. UDP N acetylmuramoyl L alanine D glutamate ligaseADP forming (EC 6.3.2.9), encoded by Latilactobacillus_curvatus_ELA214060__testmultiplegenomes.RAST.CDS.1517.
- ATP + L-Alanine + UDP-N-acetylmuramate → ADP + Phosphate + H+ + UDP-N-acetylmuramoyl-L-alanine in the cytosol. UDP N acetylmuramate L alanine ligase ADP forming (EC 6.3.2.8), encoded by Latilactobacillus_curvatus_ELA214060__testmultiplegenomes.RAST.CDS.1403.

Genes: Latilactobacillus_curvatus_ELA214060__testmultiplegenomes.RAST.CDS.161, Latilactobacillus_curvatus_ELA214060__testmultiplegenomes.RAST.CDS.1517, Latilactobacillus_curvatus_ELA214060__testmultiplegenomes.RAST.CDS.1403